One subsystem of AGORA 1.03 Bacteroides clarus YIT 12056, a genome-scale metabolic model of Bacteroides clarus YIT 12056: 3 reactions and 3 genes.

reaction | equation | compartment | EC | gene rule | PMID
oxamate transcarbamoylase | Oxalureate + phosphate → Carbamoyl phosphate + Oxamate | cytosol | 2.1.3.5 | g.3280.peg.667 | -
NADPH protein-disulfide oxidoreductase | NADP+ + Protein dithiol ⇌ H+ + NADPH + Protein disulfide | cytosol | - | g.3280.peg.1010 | -
Peptide-methionine thioredoxin-disulfide S-oxidoreductase | H2O + Peptide-L-methionine + Oxidized thioredoxin ⇌ Peptide-L-methionine (R)-S-oxide + Reduced thioredoxin | cytosol | - | g.3280.peg.2943 | -

Subsystem: Others